ecoli (brunosate21-a11y/Metabolic-Modeling-Workflow.): Alternate Carbon and Nitrogen source, Amines and Polyamines Metabolism
Organism: an organism or community that the file does not name
8 reactions and 4 genes.
The model file names no subsystems; reactions are grouped by the subsystem or pathway that their identifiers have in BiGG, VMH, KEGG or MetaCyc, so a group may be only a fragment of its pathway.

reaction | equation | compartment | EC | gene rule | PMID
Betaine-aldehyde dehydrogenase | Betaine aldehyde + H2O + NADP+ -> Glycine betaine + 2 H+ + NADPH | cytosol | 1.2.1.8 | NP_414846.1 | -
Glycine betaine demethylase | Glycine betaine + H2O + O2 -> N,N-Dimethylglycine + Formaldehyde + Hydrogen peroxide | cytosol | - | - | -
Dimethylglycine dehydrogenase | N,N-Dimethylglycine + H2O + NAD+ <-> Formaldehyde + H+ + NADH + Sarcosine | cytosol | - | NP_415393.1 and NP_416316.1 | -
CHOLINE-SULFATASE-RXN | Choline sulfate + H2O -> Choline + H+ + Sulfate | cytosol | 3.1.6.6 | NP_418134.1 | -
Carnitine 3 dehydrogenase | L-Carnitine + NAD+ -> 3 dehydrocarnitine + H+ + NADH | cytosol | - | - | -
3 oxoacid CoA transferase  Succinyl CoA dehydrocarnitine | 3 dehydrocarnitine + Succinyl-CoA -> 3 dehydrocarnitine coenzyme A + Succinate | cytosol | - | - | -
Glycine betaine CoA C acetyltransferase | CoA + 3 dehydrocarnitine coenzyme A <-> Acetyl-CoA + Glycine betaine coenzyme A | cytosol | - | - | -
Glycine betaine CoA thioesterase | Glycine betaine coenzyme A + H2O -> CoA + Glycine betaine + H+ | cytosol | - | - | -

Genes: NP_414846.1, NP_418134.1, NP_415393.1, NP_416316.1